Path2Models BMID000000141168: Reactions with no subsystem (part 2 of 4)
Organism: Acidithiobacillus caldus (strain SM-1)
576 reactions and 431 genes.

- CO(2) + phosphoenolpyruvate + IDP ⇌ ITP(3-) + oxaloacetate in the intracellular. MNXR62608_i (EC 4.1.1.32), encoded by MetaCyc_GJBS_1817_MONOMER.
- oxaloacetate + phosphate ⇌ bicarbonate + phosphoenolpyruvate in the intracellular. MNXR6776_i (EC 4.1.1.31), encoded by MetaCyc_GJBS_1817_MONOMER.
- H(+) + a carboxylated-biotinylated [BCCP dimer] + ADP + phosphate ⇌ ATP + bicarbonate + a biotinylated [BCCP dimer] in the intracellular. MNXR20175_i (EC 6.3.4.14), encoded by MetaCyc_GJBS_873_MONOMER or MetaCyc_GJBS_2203_MONOMER.
- 2 H(+) + carbamoyl phosphate(2-) + 2 ADP + phosphate ⇌ NH4(+) + 2 ATP + bicarbonate in the intracellular. R07641 (EC 6.3.4.16, 6.3.5.5), encoded by MetaCyc_GJBS_667_MONOMER or MetaCyc_GJBS_668_MONOMER.
- H(+) + ADP + phosphate + malonyl-CoA ⇌ acetyl-CoA(4-) + ATP + bicarbonate in the intracellular. MNXR61852_i (EC 6.4.1.2), encoded by MetaCyc_GJBS_873_MONOMER or MetaCyc_GJBS_2203_MONOMER or MetaCyc_GJBS_2923_MONOMER.
- CoA + a [pyruvate dehydrogenase E2 protein] N6-S-acetyldihydrolipoyl-L-lysine ⇌ a [pyruvate dehydrogenase E2 protein] N6-dihydrolipoyl-L-lysine + acetyl-CoA(4-) in the intracellular. MNXR24111_i (EC 2.3.1.12), encoded by MetaCyc_GJBS_280_MONOMER or MetaCyc_GJBS_1347_MONOMER.
- H(+) + NADH(2-) + a [pyruvate dehydrogenase E2 protein] N6-lipoyl-L-lysine ⇌ a [pyruvate dehydrogenase E2 protein] N6-dihydrolipoyl-L-lysine + NAD(+) in the intracellular. MNXR24110_i (EC 1.8.1.4), encoded by MetaCyc_GJBS_280_MONOMER.
- H(+) + NADH(2-) + 3-methylthiopropanal ⇌ 3-methylthiopropanol + NAD(+) in the intracellular. MNXR22914_i (EC 1.1.1.1), encoded by MetaCyc_GJBS_706_MONOMER.
- 5,6,7,8-tetrahydrobiopterin + NAD(+) ⇌ H(+) + NADH(2-) + 7,8-dihydrobiopterin in the intracellular. MNXR37719_i (EC 1.5.1.-), no gene assigned.
- 4a-hydroxytetrahydrobiopterin ⇌ H2O + 7,8-dihydrobiopterin in the intracellular. MNXR37718_i (EC 4.2.1.96), encoded by MetaCyc_GJBS_2433_MONOMER.
- NADH(2-) + H2O ⇌ (6S)-6beta-hydroxy-1,4,5,6-tetrahydronicotinamide adenine dinucleotide in the intracellular. MNXR22348_i, no gene assigned.
- NADH(2-) + 3-ammonio-2-oxopropyl phosphate(1-) + CO(2) ⇌ 4-(phosphonooxy)-L-threonine + NAD(+) in the intracellular. 4-(phosphonooxy)threonine:NAD oxidoreductase (EC 1.1.1.262), encoded by MetaCyc_GJBS_2891_MONOMER.
- H(+) + NADH(2-) + ketone ⇌ a secondary alcohol + NAD(+) in the intracellular. Secondary_alcohol:NAD+ oxidoreductase (EC 1.1.1.1, 1.1.1.-), encoded by MetaCyc_GJBS_706_MONOMER.
- H(+) + NADH(2-) + 3-methoxy-4-hydroxyphenylglycolaldehyde ⇌ 3-methoxy-4-hydroxyphenylglycol + NAD(+) in the intracellular. MNXR21100_i (EC 1.1.1.1), encoded by MetaCyc_GJBS_706_MONOMER.
- phytol + NAD(+) ⇌ phytenal: C20H38O + NADH(2-) + H(+) in the intracellular. RXN66-478, encoded by MetaCyc_GJBS_706_MONOMER.
- NADH(2-) + H2O ⇌ (6R)-6beta-hydroxy-1,4,5,6-tetrahydronicotinamide adenine dinucleotide in the intracellular. MNXR22349_i, no gene assigned.
- H(+) + NADH(2-) + 3-methylbutanal ⇌ isoamylol + NAD(+) in the intracellular. 3-Methylbutanol:NAD(P) oxidoreductase (EC 1.1.1.1, 1.1.1.265), encoded by MetaCyc_GJBS_706_MONOMER.
- H(+) + NADH(2-) + a trans-octadec-2-enoyl-[acp] ⇌ a stearoyl-[acp] + NAD(+) in the intracellular. MNXR23934_i (EC 1.3.1.9), no gene assigned.
- H2O + a stearoyl-[acp] ⇌ H(+) + stearate + holo-[acyl-carrier protein] in the intracellular. MNXR63775_i (EC 3.1.2.14), no gene assigned.
- a palmitoyl-[acp] + a malonyl-[acp] ⇌ a 3-oxo-stearoyl-[acp] + CO(2) + holo-[acyl-carrier protein] in the intracellular. RXN3O-1803, no gene assigned.
- H(+) + a 3-oxo-stearoyl-[acp] + NADPH ⇌ a (R)-3-hydroxystearoyl-[acp] + NADP(+) in the intracellular. MNXR23932_i (EC 1.1.1.100), no gene assigned.
- a trans-octadec-2-enoyl-[acp] + H2O ⇌ a (R)-3-hydroxystearoyl-[acp] in the intracellular. MNXR23933_i (EC 4.2.1.59), no gene assigned.
- H(+) + a cis,cis-delta13,25-3-oxo-C44:2-[acp] + NADPH ⇌ a cis,cis-delta13,25-3-hydroxyC44:2-[acp] + NADP(+) in the intracellular. MNXR64031_i (EC 1.1.1.100), encoded by MetaCyc_GJBS_1034_MONOMER.
- H(+) + a 3-oxo-cis-vaccenoyl-[acp] + NADPH ⇌ a (R)-3-hydroxy-cis-vaccenoyl-[acp] + NADP(+) in the intracellular. MNXR23892_i (EC 1.1.1.100), encoded by MetaCyc_GJBS_1034_MONOMER.
- a (R)-3-hydroxy-cis-vaccenoyl-[acp] ⇌ a cis-vaccen-2-enoyl-[acp] + H2O in the intracellular. MNXR23893_i (EC 4.2.1.59), no gene assigned.
- H(+) + a cis-vaccen-2-enoyl-[acp] + NADPH ⇌ a cis-vaccenoyl-[acp] + NADP(+) in the intracellular. MNXR23894_i, no gene assigned.
- H(+) + cis-vaccenate + holo-[acyl-carrier protein] ⇌ a cis-vaccenoyl-[acp] + H2O in the intracellular. MNXR37890_i (EC 3.1.2.14), no gene assigned.
- H(+) + a 3-oxo-cis-Δ7-tetradecenoyl-[acp] + NADPH ⇌ a 3R-hydroxy cis Δ7-tetradecenoyl-[acp] + NADP(+) in the intracellular. MNXR20965_i (EC 1.1.1.100), encoded by MetaCyc_GJBS_1034_MONOMER.
- a 3R-hydroxy cis Δ7-tetradecenoyl-[acp] ⇌ a trans-Δ3-cis-Δ7-tetradecenoyl-[acp] + H2O in the intracellular. MNXR20966_i (EC 4.2.1.59), no gene assigned.
- H(+) + (S)-2-hydroxy-2-ethyl-3-oxobutanoate + NADPH ⇌ (2R,3R)-2,3-dihydroxy-3-methylpentanoate + NADP(+) in the intracellular. MNXR3146_i (EC 1.1.1.86), encoded by MetaCyc_GJBS_1790_MONOMER.
- H(+) + a cis,cis-delta19,31-3-oxo-C50:2-[acp] + NADPH ⇌ a cis,cis-delta19,31-3-hydroxyC50:2-[acp] + NADP(+) in the intracellular. MNXR64091_i (EC 1.1.1.100), encoded by MetaCyc_GJBS_1034_MONOMER.
- H(+) + a cis,cis-delta11,29-3-oxo-C48:2-[acp] + NADPH ⇌ a cis,cis-delta11,29-3-hydroxy C48:2-[acp] + NADP(+) in the intracellular. MNXR64085_i (EC 1.1.1.100), encoded by MetaCyc_GJBS_1034_MONOMER.
- a (1'-hydroxy-3',5'-dioxo-2'-(3''-oxobutanoyl)cyclohexyl)-3,5-dioxohexanethioate-[PKS-acp] + NADPH ⇌ a (1',5'-dihydroxy-3'-oxo-2'-(3''-oxobutanoyl)cyclohexyl)-3,5-dioxohexanethioate-[PKS-acp] + NADP(+) in the intracellular. MNXR24381_i (EC 1.3.1.-), encoded by MetaCyc_GJBS_1466_MONOMER or MetaCyc_GJBS_2366_MONOMER.
- H(+) + a cis,cis-delta21,39-3-oxo-C58:2-[acp] + NADPH ⇌ a cis,cis-delta21,39-3-hydroxyC58:2-[acp] + NADP(+) in the intracellular. MNXR64074_i (EC 1.1.1.100), encoded by MetaCyc_GJBS_1034_MONOMER.
- H(+) + a cis,cis-delta7,19-3-oxo-C38:2-[acp] + NADPH ⇌ a cis,cis-delta7,19-3-hydroxyC38:2-[acp] + NADP(+) in the intracellular. MNXR64040_i (EC 1.1.1.100), encoded by MetaCyc_GJBS_1034_MONOMER.
- H(+) + a 3-oxo-pimelyl-[acp] methyl ester + NADPH ⇌ a 3R-hydroxypimelyl-[acp] methyl ester + NADP(+) in the intracellular. MNXR21510_i (EC 1.1.1.100), encoded by MetaCyc_GJBS_1034_MONOMER.
- a 3R-hydroxypimelyl-[acp] methyl ester ⇌ an enoylpimelyl-[acp] methyl ester + H2O in the intracellular. MNXR21511_i (EC 4.2.1.59), no gene assigned.
- H(+) + an enoylpimelyl-[acp] methyl ester + NADPH ⇌ a pimelyl-[acp] methyl ester + NADP(+) in the intracellular. MNXR21512_i (EC 1.3.1.10), no gene assigned.
- H(+) + a pimelyl-[acp] + methanol ⇌ a pimelyl-[acp] methyl ester + H2O in the intracellular. MNXR21513_i (EC 3.1.1.85), no gene assigned.
- H(+) + NADPH + a 3-oxoacyl-[acp] ⇌ NADP(+) + a (3R)-3-hydroxyacyl-[acyl-carrier protein] in the intracellular. MNXR19616_i (EC 1.1.1.100), encoded by MetaCyc_GJBS_1034_MONOMER.
- H2O + a trans-2-enoyl-[acyl-carrier protein] ⇌ a (3R)-3-hydroxyacyl-[acyl-carrier protein] in the intracellular. MNXR19611_i (EC 4.2.1.59), no gene assigned.
- NADPH + a 3-oxo-behenoyl-[acp] ⇌ NADP(+) + a (R)-3-hydroxybehenoyl-[acp] in the intracellular. MNXR24442_i (EC 1.1.1.100), encoded by MetaCyc_GJBS_1034_MONOMER.
- H(+) + a cis,cis-delta5,23-3-oxo-C42:2-[acp] + NADPH ⇌ a cis,cis-delta5,23-3-hydroxyC42:2-[acp] + NADP(+) in the intracellular. MNXR64024_i (EC 1.1.1.100), encoded by MetaCyc_GJBS_1034_MONOMER.
- H(+) + a cis,cis-delta15,33-3-oxo-C52:2-[acp] + NADPH ⇌ a cis,cis-delta15,33-3-hydroxy C52:2-[acp] + NADP(+) in the intracellular. MNXR64017_i (EC 1.1.1.100), encoded by MetaCyc_GJBS_1034_MONOMER.
- 3 H(+) + NADP(+) + divinyl protochlorophyllide a ⇌ NADPH + 131-oxo-magnesium-protoporphyrin IX 13-monomethyl ester in the intracellular. MNXR37828_i (EC 1.14.13.-), encoded by MetaCyc_GJBS_2270_MONOMER.
- 3 H(+) + NADP(+) + 131-oxo-magnesium-protoporphyrin IX 13-monomethyl ester ⇌ NADPH + 131-hydroxy-magnesium-protoporphyrin IX 13-monomethyl ester in the intracellular. MNXR37827_i (EC 1.14.13.-), encoded by MetaCyc_GJBS_2270_MONOMER.
- H2O + NADPH + magnesium-protoporphyrin IX 13-monomethyl ester ⇌ 3 H(+) + NADP(+) + 131-hydroxy-magnesium-protoporphyrin IX 13-monomethyl ester in the intracellular. MNXR52397_i (EC 1.14.13.-), encoded by MetaCyc_GJBS_2270_MONOMER.
- H(+) + a cis-delta5-3-oxo-C24:1-[acp] + NADPH ⇌ a cis-delta5-3-hydroxyC24:1-[acp] + NADP(+) in the intracellular. MNXR64080_i (EC 1.1.1.100), no gene assigned.
- H(+) + a cis,cis-delta7,25-3-oxo-C44:2-[acp] + NADPH ⇌ a cis,cis-delta7,25-3-hydroxyC44:2-[acp] + NADP(+) in the intracellular. MNXR64056_i (EC 1.1.1.100), encoded by MetaCyc_GJBS_1034_MONOMER.
- H(+) + NADPH + a 3-oxo-docosapentaenoyl [acp] ⇌ NADP(+) + 3R-hydroxy-docosapentaenoyl [acp] in the intracellular. MNXR62742_i (EC 1.1.1.100), no gene assigned.
- H(+) + a 3-oxo-cis-Δ9-hexadecenoyl-[acp] + NADPH ⇌ a 3R-hydroxy cis Δ9-hexadecenoyl-[acp] + NADP(+) in the intracellular. MNXR20969_i (EC 1.1.1.100), no gene assigned.
- a 3R-hydroxy cis Δ9-hexadecenoyl-[acp] ⇌ a trans-Δ3-cis-Δ9-hexadecenoyl-[acp] + H2O in the intracellular. MNXR20970_i (EC 4.2.1.59), no gene assigned.
- H(+) + a trans-Δ3-cis-Δ9-hexadecenoyl-[acp] + NADPH ⇌ NADP(+) + a palmitoleoyl-[acp] in the intracellular. MNXR20971_i (EC 1.3.1.10), no gene assigned.
- a 3-oxo-cis-vaccenoyl-[acp] + CO(2) + holo-[acyl-carrier protein] ⇌ a palmitoleoyl-[acp] + a malonyl-[acp] in the intracellular. MNXR36778_i (EC 2.3.1.179), no gene assigned.
- (KDO)2-(palmitoleoyl)-lipid IVA + holo-[acyl-carrier protein] ⇌ a palmitoleoyl-[acp] + (KDO)2-lipid IVA in the intracellular. MNXR37224_i (EC 2.3.1.-), no gene assigned.
- H(+) + heptosyl-Kdo2-lipid IVA + ADP ⇌ (KDO)2-lipid IVA + ADP-L-glycero-beta-D-manno-heptose in the intracellular. MNXR24189_i, encoded by MetaCyc_GJBS_2360_MONOMER or MetaCyc_GJBS_2680_MONOMER.
- 2 H(+) + ADP-L-glycero-beta-D-manno-heptose + Kdo2-lipid A(6-) ⇌ ADP + heptosyl-Kdo2-lipid A in the intracellular. MNXR37953_i (EC 2.4.-.-), encoded by MetaCyc_GJBS_2360_MONOMER or MetaCyc_GJBS_2680_MONOMER.
- H(+) + ADP + (heptosyl)2-Kdo2-lipid A ⇌ ADP-L-glycero-beta-D-manno-heptose + heptosyl-Kdo2-lipid A in the intracellular. MNXR37951_i (EC 2.-.-.-), encoded by MetaCyc_GJBS_2812_MONOMER.
- H(+) + ADP + lipid A-core ⇌ ADP-L-glycero-beta-D-manno-heptose + galactosyl-(glucosyl)3-(heptosyl)3-Kdo2-lipid A-bisphosphate in the intracellular. MNXR37961_i (EC 2.4.-.-), no gene assigned.
- H(+) + UDP + galactosyl-(glucosyl)3-(heptosyl)3-Kdo2-lipid A-bisphosphate ⇌ UDP-D-glucose(2-) + galactosyl-(glucosyl)2-(heptosyl)3-Kdo2-lipid A-bisphosphate in the intracellular. MNXR63881_i (EC 2.4.1.58), no gene assigned.
- H(+) + UDP + galactosyl-(glucosyl)2-(heptosyl)3-Kdo2-lipid A-bisphosphate ⇌ UDP-D-glucose(2-) + galactosyl-glucosyl-(heptosyl)3-Kdo2-lipid A-bisphosphate in the intracellular. MNXR63880_i (EC 2.4.1.73), no gene assigned.
- H(+) + UDP + galactosyl-glucosyl-(heptosyl)3-Kdo2-lipid A-bisphosphate ⇌ UDP-alpha-D-galactose + glucosyl-(heptosyl)3-Kdo2-lipid A-bisphosphate in the intracellular. MNXR63879_i (EC 2.4.1.44), no gene assigned.
- H(+) + ADP + glucosyl-(heptosyl)3-Kdo2-lipid A-bisphosphate ⇌ ATP + glucosyl-(heptosyl)3-Kdo2-lipid A-phosphate in the intracellular. MNXR37957_i (EC 2.7.1.-), no gene assigned.
- H(+) + ADP + glucosyl-(heptosyl)3-Kdo2-lipid A-phosphate ⇌ ADP-L-glycero-beta-D-manno-heptose + glucosyl-(heptosyl)2-Kdo2-lipid A-phosphate in the intracellular. MNXR37956_i (EC 2.4.-.-), encoded by MetaCyc_GJBS_2360_MONOMER.
- H(+) + ADP + glucosyl-(heptosyl)2-Kdo2-lipid A-phosphate ⇌ ATP + glucosyl-(heptosyl)2-Kdo2-lipid A in the intracellular. MNXR37955_i (EC 2.7.1.-), no gene assigned.
- H(+) + UDP + glucosyl-(heptosyl)2-Kdo2-lipid A ⇌ UDP-D-glucose(2-) + (heptosyl)2-Kdo2-lipid A in the intracellular. MNXR63878_i (EC 2.4.1.-), no gene assigned.
- cellulose + UDP ⇌ cellulose + UDP-D-glucose(2-) in the intracellular. MNXR61899_i (EC 2.4.1.12), encoded by MetaCyc_GJBS_496_MONOMER or MetaCyc_GJBS_497_MONOMER or MetaCyc_GJBS_500_MONOMER.
- cellodextrin ⇌ cellulose + H2O in the intracellular. MNXR49662_i (EC 3.2.1.4), encoded by MetaCyc_GJBS_494_MONOMER or MetaCyc_GJBS_531_MONOMER or MetaCyc_GJBS_1254_MONOMER.
- GDP(2-) + a 1,4-β-D-glucan ⇌ cellulose + GDP-D-glucose in the intracellular. MNXR61898_i (EC 2.4.1.29), encoded by MetaCyc_GJBS_496_MONOMER or MetaCyc_GJBS_497_MONOMER or MetaCyc_GJBS_500_MONOMER.
- H(+) + holo-[acyl-carrier protein] + malonyl-CoA ⇌ CoA + a malonyl-[acp] in the intracellular. MNXR62017_i (EC 2.3.1.39), encoded by MetaCyc_GJBS_1033_MONOMER.
- a 3-oxo-glutaryl-[acp] methyl ester + CoA + CO(2) ⇌ a malonyl-[acp] + malonyl-CoA methyl ester in the intracellular. MNXR62388_i (EC 2.3.1.180), no gene assigned.
- CO(2) + a 3-oxo-palmitoyl-[acp] + holo-[acyl-carrier protein] ⇌ a myristoyl-[acp] + a malonyl-[acp] in the intracellular. MNXR37885_i (EC 2.3.1.41), no gene assigned.
- H(+) + NADH(2-) + a trans tetradec-2-enoyl-[acp] ⇌ a myristoyl-[acp] + NAD(+) in the intracellular. MNXR23953_i (EC 1.3.1.9), no gene assigned.
- (KDO)2-(palmitoleoyl-myristoyl)-lipid A + holo-[acyl-carrier protein] ⇌ a myristoyl-[acp] + (KDO)2-(palmitoleoyl)-lipid IVA in the intracellular. MNXR37202_i (EC 2.3.1.-), no gene assigned.
- holo-[acyl-carrier protein] + Kdo2-lipid A(6-) ⇌ (KDO)2-(lauroyl)-lipid IVA + a myristoyl-[acp] in the intracellular. MNXR37201_i (EC 2.3.1.-), no gene assigned.
- H(+) + NADH(2-) + 3-indoleglycolaldehyde ⇌ NAD(+) + indole-3-glycol in the intracellular. MNXR22689_i (EC 1.1.1.1), encoded by MetaCyc_GJBS_706_MONOMER.
- H(+) + NADH(2-) + isobutyraldehyde ⇌ isobutanol + NAD(+) in the intracellular. MNXR22890_i (EC 1.1.1.1), encoded by MetaCyc_GJBS_706_MONOMER.
- H(+) + NADH(2-) + propanoyl-CoA ⇌ CoA + NAD(+) + propanal in the intracellular. MNXR62675_i (EC 1.2.1.-), no gene assigned.
- H(+) + NADH(2-) + 2-methylbutanal ⇌ 2-methylbutan-1-ol + NAD(+) in the intracellular. MNXR22908_i (EC 1.1.1.1), encoded by MetaCyc_GJBS_706_MONOMER.
- 2 H(+) + NADH(2-) + urate ⇌ 9H-xanthine + H2O + NAD(+) in the intracellular. MNXR26379_i (EC 1.17.1.4), encoded by MetaCyc_GJBS_2954_MONOMER.
- 3 H(+) + 2 NADH(2-) + L-histidine zwitterion ⇌ L-histidinol(1+) + H2O + 2 NAD(+) in the intracellular. L-Histidinol:NAD+ oxidoreductase (EC 1.1.1.23), encoded by MetaCyc_GJBS_357_MONOMER.
- H(+) + NADH(2-) + a trans hexadecenoyl-[acp] ⇌ a palmitoyl-[acp] + NAD(+) in the intracellular. MNXR23954_i (EC 1.3.1.9), no gene assigned.
- H(+) + a palmitoyl-[acp] + malonyl-CoA ⇌ a 3-oxo-stearoyl-[acp] + CoA + CO(2) in the intracellular. MNXR63788_i (EC 2.3.1.41), no gene assigned.
- H(+) + a 2(R)-hydroperoxy fatty acid ⇌ CO(2) + H2O + fatty aldehyde in the intracellular. MNXR63219_i, no gene assigned.
- H(+) + a reduced hydrogenase 3 + CO(2) ⇌ an oxidized hydrogenase 3 + formate in the intracellular. MNXR22038_i, encoded by MetaCyc_GJBS_1676_MONOMER.
- 2 H(+) + a reduced hydrogenase 3 ⇌ an oxidized hydrogenase 3 + H2 in the intracellular. MNXR62576_i, encoded by MetaCyc_GJBS_1692_MONOMER.
- H2 ⇌ 2 H(+) + 2 e(-) in the intracellular. Reduced ferredoxin:dinitrogen oxidoreductase (ATP-hydrolysing) (EC 1.18.6.1), encoded by MetaCyc_GJBS_1691_MONOMER.
- thioredoxin ⇌ thioredoxin disulfide + 2 e(-) in the intracellular. MNXR64198_i, no gene assigned.
- thioredoxin + a protein-L-methionine-(S)-S-oxide ⇌ thioredoxin disulfide + H2O + L-methionine zwitterion in the intracellular. MNXR63596_i (EC 1.8.4.11), encoded by MetaCyc_GJBS_254_MONOMER or MetaCyc_GJBS_255_MONOMER.
- 2 H(+) + an epoxyqueuosine34 in tRNA + adenine + L-methionine zwitterion ⇌ a 7-aminomethyl-7-deazaguanosine34 in tRNA + S-adenosyl-L-methionine in the intracellular. MNXR24120_i (EC 2.4.99.17), encoded by MetaCyc_GJBS_2196_MONOMER.
- 7-ammoniomethyl-7-deazaguanine + a guanine34 in tRNA ⇌ a 7-aminomethyl-7-deazaguanosine34 in tRNA + guanine in the intracellular. MNXR63854_i (EC 2.4.2.29), encoded by MetaCyc_GJBS_2195_MONOMER.
- H2O + guanosine ⇌ aldehydo-D-ribose + guanine in the intracellular. MNXR24172_i (EC 3.2.2.1), no gene assigned.
- beta-D-ribose ⇌ aldehydo-D-ribose in the intracellular. MNXR24255_i, no gene assigned.
- H2O + cytidine ⇌ aldehydo-D-ribose + cytosine in the intracellular. MNXR5507_i (EC 3.2.2.-), no gene assigned.
- H2O + uridine ⇌ uracil + aldehydo-D-ribose in the intracellular. MNXR6175_i (EC 3.2.2.3), no gene assigned.
- H2O + adenosine ⇌ adenine + aldehydo-D-ribose in the intracellular. MNXR20082_i (EC 3.2.2.7), no gene assigned.
- uracil + an AP(apurinic or apyrimidinic) site created by glycosylic bond cleavage ⇌ a DNA with uracil in the intracellular. MNXR24137_i (EC 3.2.2.27), encoded by MetaCyc_GJBS_2974_MONOMER or MetaCyc_GJBS_1174_MONOMER.
- H(+) + S-adenosyl-L-homocysteine + ubiquinol-8 ⇌ S-adenosyl-L-methionine + 3-demethylubiquinol-8 in the intracellular. MNXR1632_i (EC 2.1.1.64), encoded by MetaCyc_GJBS_1359_MONOMER.
- S-adenosyl-L-homocysteine + a methylated methyl acceptor ⇌ S-adenosyl-L-methionine + a demethylated methyl acceptor in the intracellular. MNXR49698_i (EC 2.1.1.-), no gene assigned.
- H(+) + S-adenosyl-L-homocysteine + N1-methylguanine37 in tRNA ⇌ guanine37 in tRNA + S-adenosyl-L-methionine in the intracellular. MNXR57540_i (EC 2.1.1.228), encoded by MetaCyc_GJBS_577_MONOMER.
- H(+) + S-adenosyl-L-homocysteine + tRNA containing 5-methylaminomethyl-2-thiouridylate ⇌ S-adenosyl-L-methionine + a tRNA containing 5-aminomethyl-2-thiouridine in the intracellular. S-adenosyl-L-methionine:tRNA 5-methylaminomethyl-2-thiouridine methyltransferase (EC 2.1.1.61), encoded by MetaCyc_GJBS_848_MONOMER.
- H(+) + S-adenosyl-L-homocysteine + precorrin-1(8-) ⇌ S-adenosyl-L-methionine + uroporphyrinogen III(8-) in the intracellular. S-adenosyl-L-methionine:uroporphyrinogen-III C-methyltransferase (EC 2.1.1.107), encoded by MetaCyc_GJBS_2459_MONOMER.
- H(+) + a 2-O-methylcytidine32 in tRNA + S-adenosyl-L-homocysteine ⇌ S-adenosyl-L-methionine + a cytidine 32 in tRNA in the intracellular. MNXR62492_i (EC 2.1.1.200), encoded by MetaCyc_GJBS_838_MONOMER.
- H(+) + a 2-O-methyluridine32 in tRNA + S-adenosyl-L-homocysteine ⇌ a uridine32 in tRNA + S-adenosyl-L-methionine in the intracellular. MNXR62493_i (EC 2.1.1.200), encoded by MetaCyc_GJBS_838_MONOMER.
- S-adenosyl-L-homocysteine + precorrin-2(7-) ⇌ S-adenosyl-L-methionine + precorrin-1(8-) in the intracellular. MNXR6043_i (EC 2.1.1.107), no gene assigned.
- H(+) + 2 S-adenosyl-L-homocysteine + precorrin-2(7-) ⇌ 2 S-adenosyl-L-methionine + uroporphyrinogen III(8-) in the intracellular. MNXR5286_i (EC 2.1.1.107), encoded by MetaCyc_GJBS_2459_MONOMER.
- H(+) + S-adenosyl-L-methionine + cobalt-precorrin-3 ⇌ S-adenosyl-L-homocysteine + cobalt-precorrin-4 in the intracellular. MNXR37816_i (EC 2.1.1.131), encoded by MetaCyc_GJBS_2806_MONOMER.
- S-adenosyl-L-homocysteine + malonyl-CoA methyl ester ⇌ S-adenosyl-L-methionine + malonyl-CoA in the intracellular. MNXR62389_i (EC 2.1.1.197), no gene assigned.
- a biotinylated [BCCP dimer] + malonyl-CoA ⇌ a carboxylated-biotinylated [BCCP dimer] + acetyl-CoA(4-) in the intracellular. MNXR63875_i (EC 6.4.1.2), no gene assigned.
- CoA + CO(2) + an acetoacetyl-[acp] ⇌ acetyl-CoA(4-) + a malonyl-[acp] in the intracellular. MNXR19386_i (EC 2.3.1.180), encoded by MetaCyc_GJBS_1032_MONOMER or MetaCyc_GJBS_1036_MONOMER.
- CO(2) + a 3-oxo-myristoyl-[acp] + holo-[acyl-carrier protein] ⇌ a dodecanoyl-[acp] + a malonyl-[acp] in the intracellular. MNXR37884_i (EC 2.3.1.41), no gene assigned.
- CO(2) + a 3-oxo-dodecanoyl-[acp] + holo-[acyl-carrier protein] ⇌ a decanoyl-[acp] + a malonyl-[acp] in the intracellular. MNXR37883_i (EC 2.3.1.41), no gene assigned.
- H(+) + NADH(2-) + a trans-Δ2-decenoyl-[acp] ⇌ a decanoyl-[acp] + NAD(+) in the intracellular. MNXR23951_i (EC 1.3.1.9), no gene assigned.
- H(+) + NADH(2-) + (5-hydroxyindol-3-yl)acetaldehyde ⇌ NAD(+) + 5-hydroxytryptophol in the intracellular. MNXR21032_i (EC 1.1.1.1), encoded by MetaCyc_GJBS_706_MONOMER.
- H(+) + NADH(2-) + a trans dodec-2-enoyl-[acp] ⇌ a dodecanoyl-[acp] + NAD(+) in the intracellular. MNXR23952_i (EC 1.3.1.9), no gene assigned.
- H(+) + NADH(2-) + a trans oct-2-enoyl-[acp] ⇌ an octanoyl-[acp] + NAD(+) in the intracellular. MNXR23950_i (EC 1.3.1.9), no gene assigned.
- CO(2) + a 3-oxo-decanoyl-[acp] + holo-[acyl-carrier protein] ⇌ an octanoyl-[acp] + a malonyl-[acp] in the intracellular. MNXR37882_i (EC 2.3.1.41), no gene assigned.
- CO(2) + a 3-oxo-octanoyl-[acp] + holo-[acyl-carrier protein] ⇌ a malonyl-[acp] + a hexanoyl-[acp] in the intracellular. MNXR37881_i (EC 2.3.1.41), no gene assigned.
- CO(2) + a 3-oxo-hexanoyl-[acp] + holo-[acyl-carrier protein] ⇌ a butyryl-[acp] + a malonyl-[acp] in the intracellular. MNXR37880_i (EC 2.3.1.41), no gene assigned.
- H(+) + NADH(2-) + a crotonyl-[acp] ⇌ a butyryl-[acp] + NAD(+) in the intracellular. MNXR23948_i (EC 1.3.1.9), no gene assigned.
- H(+) + NADH(2-) + a trans hex-2-enoyl-[acp] ⇌ a hexanoyl-[acp] + NAD(+) in the intracellular. MNXR23949_i (EC 1.3.1.9), no gene assigned.
- NAD(+) ⇌ cyclic ADP-ribose: C15H20N5O13P2 + nicotinamide in the intracellular. RXN-13872, no gene assigned.
- cyclic ADP-ribose: C15H20N5O13P2 + H2O ⇌ ADP-D-ribose + H(+) in the intracellular. RXN-13873, no gene assigned.
- H(+) + NADH(2-) + a [lipoyl-carrier protein] N6-lipoyl-L-lysine ⇌ a [lipoyl-carrier protein] N6-dihydrolipoyl-L-lysine + NAD(+) in the intracellular. MNXR61473_i (EC 1.8.1.4), encoded by MetaCyc_GJBS_1020_MONOMER or MetaCyc_GJBS_2313_MONOMER.
- NADH(2-) + CO(2) + D-ribulose 5-phosphate(2-) ⇌ 6-phosphonatooxy-D-gluconate + NAD(+) in the intracellular. MNXR22552_i (EC 1.1.1.-), no gene assigned.
- H(+) + NADH(2-) + a [2-oxoglutarate dehydrogenase E2 protein] N6-lipoyl-L-lysine ⇌ a [2-oxoglutarate dehydrogenase E2 protein] N6-dihydrolipoyl-L-lysine + NAD(+) in the intracellular. MNXR22917_i (EC 1.8.1.4), no gene assigned.
- H(+) + NADH(2-) + lipoamide ⇌ (R)-dihydrolipoamide + NAD(+) in the intracellular. Dihydrolipoamide:NAD+ oxidoreductase (EC 1.8.1.4), encoded by MetaCyc_GJBS_1020_MONOMER or MetaCyc_GJBS_2313_MONOMER.
- CoA + 2-oxoglutarate + NAD(+) ⇌ NADH(2-) + CO(2) + succinyl-CoA in the intracellular. MNXR61625_i, encoded by MetaCyc_GJBS_280_MONOMER.
- ADP + phosphate + succinyl-CoA ⇌ CoA + succinate(2-) + ATP in the intracellular. MNXR64187_i (EC 6.2.1.5), encoded by MetaCyc_GJBS_2474_MONOMER or MetaCyc_GJBS_2476_MONOMER.
- H2O + (S)-2,3,4,5-tetrahydrodipicolinate(2-) + succinyl-CoA ⇌ CoA + L-2-succinylamino-6-oxoheptanedioate(3-) in the intracellular. MNXR64196_i (EC 2.3.1.117), encoded by MetaCyc_GJBS_1356_MONOMER.
- H(+) + glycine + succinyl-CoA ⇌ CoA + CO(2) + 5-aminolevulinate in the intracellular. MNXR61836_i (EC 2.3.1.37), encoded by MetaCyc_GJBS_2673_MONOMER.
- glycine + a [glycine-cleavage complex H protein] N6-lipoyl-L-lysine ⇌ a [glycine-cleavage complex H protein] N6-aminomethyldihydrolipoyl-L-lysine + CO(2) in the intracellular. MNXR20389_i (EC 1.4.4.2), no gene assigned.
- H(+) + pyruvate + a [pyruvate dehydrogenase E2 protein] N6-lipoyl-L-lysine ⇌ CO(2) + a [pyruvate dehydrogenase E2 protein] N6-S-acetyldihydrolipoyl-L-lysine in the intracellular. MNXR24112_i (EC 1.2.4.1), encoded by MetaCyc_GJBS_280_MONOMER or MetaCyc_GJBS_281_MONOMER or MetaCyc_GJBS_282_MONOMER or MetaCyc_GJBS_1348_MONOMER or MetaCyc_GJBS_1349_MONOMER.
- Thiamine diphosphate + a [pyruvate dehydrogenase E2 protein] N6-S-acetyldihydrolipoyl-L-lysine ⇌ a [pyruvate dehydrogenase E2 protein] N6-lipoyl-L-lysine + 2-Hydroxyethyl-ThPP in the intracellular. MNXR62612_i, encoded by MetaCyc_GJBS_280_MONOMER or MetaCyc_GJBS_281_MONOMER or MetaCyc_GJBS_282_MONOMER or MetaCyc_GJBS_1348_MONOMER or MetaCyc_GJBS_1349_MONOMER.
- pyruvate + 2-Hydroxyethyl-ThPP ⇌ H(+) + 2-acetyllactate + Thiamine diphosphate in the intracellular. 2-Acetolactate pyruvate-lyase (carboxylating) (EC 2.2.1.6), encoded by ilvN or ilvB.
- H(+) + 3-methyl-2-oxobutanoate ⇌ CO(2) + isobutyraldehyde in the intracellular. MNXR22886_i (EC 4.1.1.72), encoded by MetaCyc_GJBS_1792_MONOMER.
- CO(2) + an acetoacetyl-[acp] + holo-[acyl-carrier protein] ⇌ acetyl-[acyl-carrier protein] + a malonyl-[acp] in the intracellular. MNXR47463_i (EC 2.3.1.41), encoded by MetaCyc_GJBS_1032_MONOMER or MetaCyc_GJBS_1036_MONOMER.
- CO(2) + a 3-oxoacyl-[acp] + holo-[acyl-carrier protein] ⇌ a 2,3,4-saturated fatty acyl-[acp] + a malonyl-[acp] in the intracellular. MNXR36837_i (EC 2.3.1.41), encoded by MetaCyc_GJBS_1032_MONOMER or MetaCyc_GJBS_1036_MONOMER.
- H(+) + a trans-2-enoyl-[acyl-carrier protein] + NADPH ⇌ NADP(+) + a 2,3,4-saturated fatty acyl-[acp] in the intracellular. MNXR20331_i (EC 1.3.1.10), no gene assigned.
- H(+) + NADH(2-) + a trans-2-enoyl-[acyl-carrier protein] ⇌ a 2,3,4-saturated fatty acyl-[acp] + NAD(+) in the intracellular. MNXR20330_i (EC 1.3.1.9), encoded by MetaCyc_GJBS_2482_MONOMER.
- H(+) + NADH(2-) + an oxidized electron acceptor ⇌ AH2 + NAD(+) in the intracellular. NADH:acceptor oxidoreductase (EC 1.6.99.3, 1.6.99.5), encoded by MetaCyc_GJBS_1058_MONOMER or MetaCyc_GJBS_1109_MONOMER or MetaCyc_GJBS_2624_MONOMER.
- DNA + NAD(+) + (deoxynucleotides)(m) ⇌ AMP + beta-nicotinamide D-ribonucleotide + (deoxynucleotides)(m) in the intracellular. MNXR61938_i (EC 6.5.1.2), encoded by MetaCyc_GJBS_1722_MONOMER.
- diphosphate(3-) + AMP + deoxyribonucleotide ⇌ deoxyribonucleotide + ATP + (deoxynucleotides)(m) in the intracellular. MNXR61937_i (EC 6.5.1.1), encoded by MetaCyc_GJBS_1722_MONOMER.
- H(+) + NADPH + a 3-oxo-hexanoyl-[acp] ⇌ an (R)-3-hydroxyhexanoyl-[acp] + NADP(+) in the intracellular. MNXR23864_i (EC 1.1.1.100), no gene assigned.
- H2O + a trans hex-2-enoyl-[acp] ⇌ an (R)-3-hydroxyhexanoyl-[acp] in the intracellular. MNXR23865_i (EC 4.2.1.59), no gene assigned.
- H(+) + a cis-delta17-3-oxo-C36:1-[acp] + NADPH ⇌ a cis-delta17-3-hydroxyC36:1-[acp] + NADP(+) in the intracellular. MNXR64086_i (EC 1.1.1.100), no gene assigned.
- H(+) + NADPH + 3-oxo-eicosatrienoyl-CoA ⇌ NADP(+) + 3-hydroxy-eicosatrienoyl-CoA in the intracellular. MNXR62733_i (EC 1.1.1.100), encoded by MetaCyc_GJBS_1034_MONOMER.
- H(+) + NADPH + an acetoacetyl-[acp] ⇌ NADP(+) + a (R)-3-hydroxybutanoyl-[acp] in the intracellular. MNXR23861_i (EC 1.1.1.100), encoded by MetaCyc_GJBS_1034_MONOMER.
- H2O + a crotonyl-[acp] ⇌ a (R)-3-hydroxybutanoyl-[acp] in the intracellular. MNXR20006_i (EC 4.2.1.59), no gene assigned.
- H(+) + NADPH + 3-oxo-docosapentaenoyl-CoA ⇌ NADP(+) + 3-hydroxy-docosapentaenoyl-CoA in the intracellular. MNXR62989_i (EC 1.1.1.100), encoded by MetaCyc_GJBS_1034_MONOMER.
- H(+) + mercury(0) + NADP(+) ⇌ Hg(2+) + NADPH in the intracellular. Hg:NADP+ oxidoreductase (EC 1.16.1.1), encoded by MetaCyc_GJBS_1077_MONOMER or MetaCyc_GJBS_1751_MONOMER.
- H(+) + alkylmercury ⇌ Hg(2+) + A in the intracellular. alkylmercury mercuric-lyase (alkane-forming) (EC 4.99.1.2), encoded by MetaCyc_GJBS_1076_MONOMER.
- an N-acetyl-β-D-hexosaminide + H2O ⇌ an N-acetyl-β-D-hexosamine + A in the intracellular. MNXR61712_i (EC 3.2.1.52), encoded by MetaCyc_GJBS_243_MONOMER.
- H(+) + phenylmercury acetate ⇌ Hg(2+) + benzene + acetate in the intracellular. MNXR20754_i (EC 4.99.1.2), encoded by MetaCyc_GJBS_1076_MONOMER.
- 2 H(+) + acetate + L-selenocysteine zwitterion ⇌ H(+) + O-acetyl-L-serine zwitterion + hydrogen selenide in the intracellular. O3-Acetyl-L-serine acetate-lyase (adding hydrogen sulfide) (EC 2.5.1.47), encoded by MetaCyc_GJBS_249_MONOMER.
- H(+) + a cis,cis-delta11,23-3-oxo-C42:2-[acp] + NADPH ⇌ a cis,cis-delta11,23-3-hydroxyC42:2-[acp] + NADP(+) in the intracellular. MNXR64075_i (EC 1.1.1.100), encoded by MetaCyc_GJBS_1034_MONOMER.
- H(+) + NADPH + a 3-oxo-dodecanoyl-[acp] ⇌ a (R)-3-hydroxydodecanoyl-[acp] + NADP(+) in the intracellular. MNXR23874_i (EC 1.1.1.100), encoded by MetaCyc_GJBS_1034_MONOMER.
- H2O + a trans dodec-2-enoyl-[acp] ⇌ a (R)-3-hydroxydodecanoyl-[acp] in the intracellular. MNXR23875_i (EC 4.2.1.59), no gene assigned.
- H(+) + 6,7-dihydropteridine + NADPH ⇌ 5,6,7,8-tetrahydropteridine + NADP(+) in the intracellular. 5,6,7,8-tetrahydropteridine:NADP+ oxidoreductase (EC 1.5.1.34), encoded by MetaCyc_GJBS_2925_MONOMER.
- H(+) + a cis,cis-delta5,17-3-oxo-C36:2-[acp] + NADPH ⇌ a cis,cis-delta5,17-3-hydroxyC36:2[acp] + NADP(+) in the intracellular. MNXR64058_i (EC 1.1.1.100), encoded by MetaCyc_GJBS_1034_MONOMER.
- H(+) + a cis,cis-delta17,35-3-oxo-C54:2-[acp] + NADPH ⇌ a cis,cis-delta17,35-3-hydroxyC54:2-[acp] + NADP(+) in the intracellular. MNXR64025_i (EC 1.1.1.100), encoded by MetaCyc_GJBS_1034_MONOMER.
- an oxidized nitroaromatic compound + NADPH ⇌ a reduced nitroaromatic compound + NADP(+) in the intracellular. MNXR20718_i (EC 1.-.-.-), encoded by MetaCyc_GJBS_2925_MONOMER.
- H(+) + NADPH + a 3-oxo-decanoyl-[acp] ⇌ NADP(+) + an (R)-3-hydroxydecanoyl-[acp] in the intracellular. MNXR23871_i (EC 1.1.1.100), encoded by MetaCyc_GJBS_1034_MONOMER.
- H2O + a trans-Δ2-decenoyl-[acp] ⇌ an (R)-3-hydroxydecanoyl-[acp] in the intracellular. MNXR20342_i (EC 4.2.1.59), no gene assigned.